Glycine, serine and threonine metabolism in Streptococcus dysgalactiae subsp. equisimilis AC-2713
Subsystem of KBase model GCF_000317855.1, a genome-scale metabolic model of Streptococcus dysgalactiae subsp. equisimilis AC-2713. It holds 15 reactions and 12 genes.
The model file names no subsystems; reactions are grouped by the subsystem or pathway that their identifiers have in BiGG, VMH, KEGG or MetaCyc, so a group may be only a fragment of its pathway.

1. ATP:L-aspartate 4-phosphotransferase (rxn00337_c0), EC 2.7.2.4
   ATP + L-Aspartate <-> ADP + 4-Phospho-L-aspartate  (cytosol)
   Genes: SDSE_RS12185

2. L-Aspartate-4-semialdehyde:NADP+ oxidoreductase (phosphorylating) (rxn01643_c0), EC 1.2.1.11
   NADPH + H+ + 4-Phospho-L-aspartate -> NADP + Phosphate + L-Aspartate4-semialdehyde  (cytosol)
   Genes: SDSE_RS15560

3. L-Homoserine:NAD+ oxidoreductase (rxn01301_c0), EC 1.1.1.3
   NAD + L-Homoserine <-> NADH + H+ + L-Aspartate4-semialdehyde  (cytosol)
   Genes: SDSE_RS14815

4. L-Homoserine:NADP+ oxidoreductase (rxn01302_c0), EC 1.1.1.3
   NADP + L-Homoserine <-> NADPH + H+ + L-Aspartate4-semialdehyde  (cytosol)
   Genes: SDSE_RS14815

5. ATP:(R)-glycerate 3-phosphotransferase (rxn01102_c0), EC 2.7.1.31
   ATP + Glycerate <-> ADP + H+ + 3-Phosphoglycerate  (cytosol)
   Genes: SDSE_RS18500

6. 3-Phospho-D-glycerate:NAD+ 2-oxidoreductase (rxn01101_c0), EC 1.1.1.95
   NAD + 3-Phosphoglycerate -> NADH + H+ + 3-Phosphonooxypyruvate  (cytosol)

7. 3-Phosphoserine:2-oxoglutarate aminotransferase (rxn02914_c0), EC 2.6.1.52
   2-Oxoglutarate + phosphoserine <-> L-Glutamate + 3-Phosphonooxypyruvate  (cytosol)
   Genes: SDSE_RS12880

8. 5,10-Methylenetetrahydrofolate:glycine hydroxymethyltransferase (rxn00692_c0), EC 2.1.2.1
   H2O + Glycine + 5-10-Methylenetetrahydrofolate <-> L-Serine + Tetrahydrofolate  (cytosol)
   Genes: SDSE_RS15045

9. L-serine ammonia-lyase (rxn00165_c0), EC 4.2.1.13, 4.3.1.17, 4.3.1.19
   L-Serine -> NH3 + Pyruvate  (cytosol)
   Genes: SDSE_RS21150 and SDSE_RS21145

10. L-serine hydro-lyase [adding 1-C-(indol-3-yl)glycerol 3-phosphate; L-tryptophan and glyceraldehyde-3-phosphate-forming] (rxn01964_c0), EC 4.2.1.20
   L-Serine + Indoleglycerol phosphate -> H2O + L-Tryptophan + Glyceraldehyde3-phosphate  (cytosol)

11. ATP:L-homoserine O-phosphotransferase (rxn01300_c0), EC 2.7.1.39
   ATP + L-Homoserine <-> ADP + H+ + O-Phospho-L-homoserine  (cytosol)
   Genes: SDSE_RS14820

12. O-phospho-L-homoserine phosphate-lyase (adding water;L-threonine-forming) (rxn01069_c0), EC 4.2.3.1, 4.2.99.2
   H2O + O-Phospho-L-homoserine -> Phosphate + L-Threonine  (cytosol)
   Genes: SDSE_RS10965

13. L-threonine ammonia-lyase (2-oxobutanoate-forming) (rxn00737_c0), EC 4.3.1.19
   L-Threonine -> NH3 + 2-Oxobutyrate  (cytosol)

14. O-phospho-L-serine phosphohydrolase (rxn00420_c0), EC 3.1.3.3
   H2O + phosphoserine -> Phosphate + L-Serine  (cytosol)
   Genes: SDSE_RS12140 and SDSE_RS14085

15. Succinyl-CoA:glycine C-succinyl-transferase(decarboxylating) (rxn00599_c0), EC 2.3.1.37
   Glycine + H+ + Succinyl-CoA -> CoA + CO2 + 5-Aminolevulinate  (cytosol)

Genes: SDSE_RS21150, SDSE_RS21145, SDSE_RS12185, SDSE_RS18500, SDSE_RS15045, SDSE_RS14815, SDSE_RS15560, SDSE_RS14820, SDSE_RS12140, SDSE_RS14085, SDSE_RS10965, SDSE_RS12880